Transport, extracellular in Cutibacterium acnes KPA171202
Subsystem of KBase model GCF_000008345.1, a genome-scale metabolic model of Cutibacterium acnes KPA171202. It holds 3 reactions and 2 genes.
The model file names no subsystems; reactions are grouped by the subsystem or pathway that their identifiers have in BiGG, VMH, KEGG or MetaCyc, so a group may be only a fragment of its pathway.

1. L-lactate reversible transport via proton symport (rxn05602_c0)
   H+ [extracellular space] + L-Lactate [extracellular space] <=> H+ [cytosol] + L-Lactate [cytosol]
   Genes: PPA_RS00850

2. L-lysine reversible transport via proton symport (rxn09674_c0)
   L-Lysine [extracellular space] + H+ [extracellular space] <=> L-Lysine [cytosol] + H+ [cytosol]
   Genes: PPA_RS03045

3. calcium transport in/out via proton antiporter (rxn05514_c0), EC 2.A.19.-.-
   Ca2+ [extracellular space] + H+ [cytosol] => Ca2+ [cytosol] + H+ [extracellular space]

Genes: PPA_RS00850, PPA_RS03045